AGORA2 Salmonella enterica subsp enterica serovar Poona str 2010K 2244: Bile acid metabolism
Organism: Salmonella enterica subsp enterica serovar Poona str 2010K 2244
3 reactions and 2 genes.

1. Glycodeoxycholate hydrolysis by bile salt hydrolase (EC 3.5.1.24), periplasmatic (GDCABSHepp)
   Glycodeoxycholic Acid + Water → deoxycholic acid + Glycine + proton  (periplasm)

2. rxn03289 (HC01459OR)
   3alpha,7alpha,12alpha,24-Tetrahydroxy-5beta-cholestanoyl-CoA + Nicotinamide adenine dinucleotide ⇌ 3alpha,7alpha,12alpha-trihydroxy-24-oxo-5beta-cholestan-26-oyl-CoA(4-) + proton + Nicotinamide adenine dinucleotide - reduced  (cytosol)
   Genes: L095_RS0111780 or L095_RS0107455

3. Taurodeoxycholate hydrolysis by bile salt hydrolase (EC 3.5.1.24), periplasmatic (TDCABSHepp)
   Water + Taurodeoxycholic acid → deoxycholic acid + Taurine  (periplasm)